# Cardiolipin Biosynthesis CL(16:0/16:0/18:1(11Z)/22:5(4Z,7Z,10Z,13Z,16Z)) (SMP0026991, PW027868)

Organism: Homo sapiens
Category: Metabolite Pathway / Metabolic

## Summary
Cardiolipin (CL) is an important component of the inner mitochondrial membrane where it constitutes about 20% of the total lipid composition. It is essential for the optimal function of numerous enzymes that are involved in mitochondrial energy metabolism. (Wikipedia) Cardiolipin biosynthesis occurs mainly in the mitochondria, but there also exists an alternative synthesis route for CDP-diacylglycerol that takes place in the endoplasmic reticulum. This second route may supplement this pathway. All membrane-localized enzymes are coloured dark green in the image. First, dihydroxyacetone phosphate (or glycerone phosphate) from glycolysis is used by the cytosolic enzyme glycerol-3-phosphate dehydrogenase [NAD(+)] to synthesize sn-glycerol 3-phosphate. Second, the mitochondrial outer membrane enzyme glycerol-3-phosphate acyltransferase esterifies an acyl-group to the sn-1 position of sn-glycerol 3-phosphate to form 1-acyl-sn-glycerol 3-phosphate (lysophosphatidic acid or LPA). Third, the enzyme 1-acyl-sn-glycerol-3-phosphate acyltransferase converts LPA into phosphatidic acid (PA or 1,2-diacyl-sn-glycerol 3-phosphate) by esterifying an acyl-group to the sn-2 position of the glycerol backbone. PA is then transferred to the inner mitochondrial membrane to continue cardiolipin synthesis. Fourth, magnesium-dependent phosphatidate cytidylyltransferase catalyzes the conversion of PA into CDP-diacylglycerol. Fifth, CDP-diacylglycerol--glycerol-3-phosphate 3-phosphatidyltransferase synthesizes phosphatidylglycerophosphate (PGP). Sixth, phosphatidylglycerophosphatase and protein-tyrosine phosphatase dephosphorylates PGP to form phosphatidylglycerol (PG). Last, cardiolipin synthase catalyzes the synthesis of cardiolipin by transferring a phosphatidyl group from a second CDP-diacylglycerol to PG. It requires a divalent metal cation cofactor.

## Proteins
Phosphatidate cytidylyltransferase 2 (CDS2, O95674); Cardiolipin synthase (CRLS1, Q9UJA2); CDP-diacylglycerol--glycerol-3-phosphate 3-phosphatidyltransferase, mitochondrial (PGS1, Q32NB8); Glycerol-3-phosphate acyltransferase 1, mitochondrial (GPAM, Q9HCL2); Glycerol-3-phosphate dehydrogenase [NAD(+)], cytoplasmic (GPD1, P21695); Phosphatidylglycerophosphatase and protein-tyrosine phosphatase 1 (PTPMT1, Q8WUK0); 1-acyl-sn-glycerol-3-phosphate acyltransferase epsilon (AGPAT5, Q9NUQ2)

## Metabolites
CDP-DG(16:0/16:0); CDP-DG(18:1(11Z)/22:5(4Z,7Z,10Z,13Z,16Z)); CL(16:0/16:0/18:1(11Z)/22:5(4Z,7Z,10Z,13Z,16Z)); Coenzyme A; Cytidine monophosphate; Cytidine triphosphate; Dihydroxyacetone phosphate; Glycerol 3-phosphate; Hydrogen Ion; LPA(16:0/0:0); NAD; NADH; PA(16:0/16:0); PG(16:0/16:0); PGP(16:0/16:0); Palmityl-CoA; Phosphate; Pyrophosphate; Water

## Reactions
1. NADH + Dihydroxyacetone phosphate + Hydrogen Ion => NAD + Glycerol 3-phosphate; catalysed by Glycerol-3-phosphate dehydrogenase [NAD(+)], cytoplasmic (GPD1)
2. Palmityl-CoA + Glycerol 3-phosphate => Coenzyme A + LPA(16:0/0:0); catalysed by Glycerol-3-phosphate acyltransferase 1, mitochondrial (GPAM)
3. Palmityl-CoA + LPA(16:0/0:0) => Coenzyme A + PA(16:0/16:0); catalysed by 1-acyl-sn-glycerol-3-phosphate acyltransferase epsilon (AGPAT5)
4. Cytidine triphosphate + PA(16:0/16:0) => Pyrophosphate + CDP-DG(16:0/16:0); catalysed by Phosphatidate cytidylyltransferase 2 (CDS2); EC 2.7.7.41
5. Glycerol 3-phosphate + CDP-DG(16:0/16:0) => Cytidine monophosphate + PGP(16:0/16:0); catalysed by CDP-diacylglycerol--glycerol-3-phosphate 3-phosphatidyltransferase, mitochondrial (PGS1); EC 2.7.8.5
6. Water + PGP(16:0/16:0) => PG(16:0/16:0) + Phosphate; catalysed by Phosphatidylglycerophosphatase and protein-tyrosine phosphatase 1 (PTPMT1)
7. PG(16:0/16:0) + CDP-DG(18:1(11Z)/22:5(4Z,7Z,10Z,13Z,16Z)) => Cytidine monophosphate + CL(16:0/16:0/18:1(11Z)/22:5(4Z,7Z,10Z,13Z,16Z)); catalysed by Cardiolipin synthase (CRLS1)

## Linked pathways
Glycolysis via Dihydroxyacetone phosphate

## References
PMID 16678169, PMID 21173190, PMID 22409430, PMID 18238778, PMID 16460752, PMID 24549054, PMID 7772607, PMID 14702039, PMID 17974005